Organism: Escherichia coli (strain B / BL21-DE3)
Category: Metabolite Pathway / Metabolic

Description:
Fructose metabolism begins with the transport of beta-D-glucose 6-phosphate through a glucose PTS permease. This compound is isomerized by a glucose-6-phosphate isomerase resulting in fructose 6-phosphate. This compound can be phosphorylated by two different enzymes: a pyridoxal phosphatase/fructose 1,6-bisphosphatase or an ATP-driven 6-phosphofructokinase-1, resulting in fructose 1,6-biphosphate. This compound can either react with a fructose bisphosphate aldolase class 1 resulting in D-glyceraldehyde 3-phosphate and dihydroxyacetone phosphate or through a fructose biphosphate aldolase class 2 resulting in D-glyceraldehyde 3-phosphate. This compound can then either react in a reversible triosephosphate isomerase resulting in dihydroxyacetone phosphate or react with a phosphate through an NAD-dependent glyceraldehyde 3-phosphate dehydrogenase resulting in glyceric acid 1,3-biphosphate. This compound is dephosphorylated by a phosphoglycerate kinase resulting in 3-phosphoglyceric acid. This compound, in turn, can either react with a 2,3-bisphosphoglycerate-independent phosphoglycerate mutase or a 2,3-bisphosphoglycerate-independent phosphoglycerate mutase resulting in 2-phospho-D-glyceric acid. This compound interacts with an enolase resulting in a phosphoenolpyruvic acid and water. Phosphoenolpyruvic acid can react either through an AMP-driven phosphoenoylpyruvate synthase or an ADP-driven pyruvate kinase protein complex resulting in pyruvic acid. The pyruvic acid reacts with CoA through an NAD-driven pyruvate dehydrogenase complex resulting in carbon dioxide and an acetyl-CoA which gets incorporated into the TCA cycle pathway.

References:
PMID 6235149, PMID 6310120, PMID 9097039, PMID 2546007, PMID 9278503, PMID 16738553, PMID 8905232, PMID 4942326, PMID 2513001, PMID 16516921, PMID 2674937, PMID 9023191, PMID 9097040, PMID 24745552, PMID 6092857, PMID 8346018, PMID 3135464, PMID 1964486

Pathway: Glycolysis and Pyruvate Dehydrogenase (SMP0509534)